KBase model GCF_000011965.2: Thiamine metabolism
Organism: Ruegeria pomeroyi DSS-3
7 reactions and 5 genes.
The model file names no subsystems; reactions are grouped by the subsystem or pathway that their identifiers have in BiGG, VMH, KEGG or MetaCyc, so a group may be only a fragment of its pathway.

1. ATP:4-amino-5-hydroxymethyl-2-methylpyrimidine 5-phosphotransferase (rxn02484_c0), EC 2.7.1.49
   ATP + Toxopyrimidine <=> ADP + H+ + 4-Amino-5-phosphomethyl-2-methylpyrimidine  (cytosol)
   Genes: SPO_RS00225

2. ATP:4-amino-2-methyl-5-phosphomethylpyrimidine phosphotransferase (rxn03108_c0), EC 2.7.4.7
   ATP + H+ + 4-Amino-5-phosphomethyl-2-methylpyrimidine <=> ADP + 4-Amino-2-methyl-5-diphosphomethylpyrimidine  (cytosol)
   Genes: SPO_RS00225

3. 2-methyl-4-amino-5-hydroxymethylpyrimidine-diphosphate:4-methyl-5-(2-phosphoethyl)-thiazole 2-methyl-4-aminopyridine-5-methenyltransferase (rxn02305_c0), EC 2.5.1.3
   4-Methyl-5--2-phosphoethyl-thiazole + 4-Amino-2-methyl-5-diphosphomethylpyrimidine <=> PPi + Thiamine phosphate  (cytosol)
   Genes: SPO_RS00245

4. ATP:thiamin-phosphate phosphotransferase (rxn00438_c0), EC 2.7.4.16
   ATP + H+ + Thiamine phosphate => ADP + TPP  (cytosol)

5. ATP:thiamine diphosphotransferase (rxn00440_c0), EC 2.7.6.2
   ATP + Thiamin <=> AMP + TPP + H+  (cytosol)
   Genes: SPO_RS06735

6. glycine oxidase (rxn07295_c0), EC 1.4.3.19
   Glycine => 3 H+ + Iminoglycine  (cytosol)
   Genes: SPO_RS00230

7. 1-Deoxy-D-xylulose-5-phosphate pyruvate-lyase (carboxylating) (rxn03909_c0), EC 2.2.1.7
   Pyruvate + H+ + Glyceraldehyde3-phosphate => CO2 + 1-deoxy-D-xylulose5-phosphate  (cytosol)
   Genes: SPO_RS01260

Genes: SPO_RS00245, SPO_RS00225, SPO_RS00230, SPO_RS06735, SPO_RS01260